Genome-scale model of Yarrowia lipolytica W29 (yhong075-sketch/iyali26_gem): Glyoxylate and dicarboxylate metabolism
Organism: Yarrowia lipolytica
14 reactions and 18 genes.

- 2 hydrogen peroxide -> 2 H2O + oxygen in the cytoplasm. catalase (EC 1.11.1.6), encoded by COBRAProtein227 [YALI1E40671g] or YALI1_E41251g [YALI1E41251g] or YALI1_F38629g [YALI1F38629g]. Rhea 20309, 20310; KEGG R00009; MetaNetX MNXR96455.
- 2 hydrogen peroxide -> oxygen + 2 H2O in the peroxisome. catalase (EC 1.11.1.6), encoded by COBRAProtein227 [YALI1E40671g] or YALI1_E41251g [YALI1E41251g] or YALI1_F38629g [YALI1F38629g]. Rhea 20309, 20310; KEGG R00009; MetaNetX MNXR96455.
- H2O + cis-aconitate <-> isocitrate in the mitochondria. cis-aconitate(3-) to isocitrate (EC 4.2.1.3, 4.2.1.-), encoded by YALI1_D11984g [YALI1D11984g] or YALI1_E17935g [YALI1E17935g]. MetaNetX MNXR173260.
- NAD + THF + L-glycine -> NADH + CO2 + 5,10-methylenetetrahydrofolate + ammonium in the mitochondria. glycine cleavage system (EC 1.8.1.4, 2.1.2.10), encoded by COBRAProtein387 [YALI1E00574g] and YALI1_F04082g [YALI1F04082g] and YALI1_D26360g [YALI1D26360g] and COBRAProtein385 [YALI1A09694g]. MetaNetX MNXR157852.
- isocitrate -> glyoxylate + succinate in the cytoplasm. isocitrate lyase (EC 4.1.3.1, 4.1.3.30), encoded by COBRAProtein452 [YALI1C24124g] or COBRAProtein453 [YALI1F39620g]. KEGG R00479; MetaNetX MNXR191123.
- H2O + acetyl-CoA + glyoxylate -> CoA + (S)-malate in the cytoplasm. malate synthase (EC 2.3.3.9), encoded by YALI1_D24249g [YALI1D24249g] or YALI1_E18927g [YALI1E18927g]. Rhea 18181, 18182; KEGG R00472; MetaNetX MNXR188337.
- NAD + (S)-malate <-> NADH + oxaloacetate in the cytoplasm. malate dehydrogenase, cytoplasmic (EC 1.1.1.37), encoded by COBRAProtein481 [YALI1E17214g].
- NAD + (S)-malate <-> NADH + oxaloacetate in the mitochondria. malate dehydrogenase (EC 1.1.1.37), encoded by YALI1_D20676g [YALI1D20676g] or COBRAProtein481 [YALI1E17214g]. Rhea 21432, 21433; KEGG R00342; MetaNetX MNXR101439.
- H2O + acetyl-CoA + oxaloacetate -> CoA + citrate in the mitochondria. citrate synthase (EC 2.3.3.1, 2.3.3.16, 2.3.3.5), encoded by COBRAProtein34 [YALI1E01019g] or COBRAProtein35 [YALI1E03300g]. MetaNetX MNXR179313.
- oxygen + Glycolate + H+_p+1 -> glyoxylate + hydrogen peroxide in the cytoplasm. Glycolate:oxygen 2-oxidoreductase (EC 1.1.3.15), encoded by COBRAProtein1028 [YALI1D15848g]. Rhea 25311, 25312; KEGG R00475; MetaNetX MNXR100338.
- oxygen + Glycolate -> glyoxylate + Hydrogen peroxide in the peroxisome. Glycolate:oxygen 2-oxidoreductase (EC 1.1.3.15), encoded by COBRAProtein1028 [YALI1D15848g]. MetaNetX MNXR180399.
- acetyl-CoA + H2O + glyoxylate -> CoA + (S)-malate in the peroxisome. malate synthase (EC 2.3.3.9), encoded by YALI1_D24249g [YALI1D24249g] or YALI1_E18927g [YALI1E18927g]. Rhea 18181, 18182; KEGG R00472; MetaNetX MNXR188337.
- NAD + (S)-malate <-> NADH + oxaloacetate in the peroxisome. malate dehydrogenase, peroxisomal (EC 1.1.1.37), encoded by YALI1_D20676g [YALI1D20676g] or COBRAProtein481 [YALI1E17214g]. Rhea 21432, 21433; KEGG R00342; MetaNetX MNXR101439.
- acetyl-CoA + oxaloacetate + H2O -> CoA + citrate in the peroxisome. citrate synthase, peroxisomal (EC 2.3.3.1, 2.3.3.16, 2.3.3.5), encoded by COBRAProtein34 [YALI1E01019g] or COBRAProtein35 [YALI1E03300g]. Rhea 16845, 16846; KEGG R00351; MetaNetX MNXR190844.